One subsystem of Model Exported from COBRA Toolbox (emilpaulitz/PCM), a genome-scale metabolic model of an organism or community that the file does not name: 6 reactions and 3 genes.

reaction | equation | compartment | EC | gene rule | PMID
(R)-S-Lactoylglutathione hydrolase | H2O, water + (R)-S-Lactoylglutathione → Glutathione + 2 H+, proton + (R)-Lactate | chloroplast | - | ATBay_0_1G15090 | -
(R)-S-Lactoylglutathione hydrolase (reversible) | Glutathione + 2 H+, proton + (R)-Lactate → H2O, water + (R)-S-Lactoylglutathione | chloroplast | - | ATBay_0_1G15090 | -
(R)-S-Lactoylglutathione hydrolase | H2O, water + (R)-S-Lactoylglutathione → Glutathione + 2 H+, proton + (R)-Lactate | chloroplast | - | ATBay_0_2G30680 | -
(R)-S-Lactoylglutathione hydrolase (reversible) | Glutathione + 2 H+, proton + (R)-Lactate → H2O, water + (R)-S-Lactoylglutathione | chloroplast | - | ATBay_0_2G30680 | -
(R)-S-Lactoylglutathione methylglyoxal-lyase (isomerizing) | (R)-S-Lactoylglutathione → Glutathione + H+, proton + Methylglyoxal | chloroplast | - | ATBay_0_1G60250 | -
(R)-S-Lactoylglutathione methylglyoxal-lyase (isomerizing) (reversible) | Glutathione + H+, proton + Methylglyoxal → (R)-S-Lactoylglutathione | chloroplast | - | ATBay_0_1G60250 | -

Subsystem: MetaCyc:methylglyoxal degradation I